Porphyrin and chlorophyll metabolism in Ligilactobacillus aviarius
Subsystem of Lactobacillus aviarius strain UMNLAv5 (Tjmoutinho/Lactobacillus), a genome-scale metabolic model of Ligilactobacillus aviarius. It holds 25 reactions and 2 genes.
The model file names no subsystems; reactions are grouped by the subsystem or pathway that their identifiers have in BiGG, VMH, KEGG or MetaCyc, so a group may be only a fragment of its pathway.

1. precorrin-8X methylmutase, EC 5.4.1.2, 5.4.99.60
   Cobyrinate -> 2 H+ + Cobalt-precorrin 8  (cytosol)

2. sirohydrochlorin cobalt-lyase, EC 4.99.1.3
   2 H+ + Cobalt-precorrin 2 -> Co2+ + Sirohydrochlorin  (cytosol)

3. S-Adenosyl-L-methionine:uroporphyrin-III C-methyltransferase, EC 4.99.1.4
   Sirohydrochlorin + Fe2+ -> 2 H+ + Siroheme  (cytosol)

4. protoheme ferro-lyase (protoporphyrin-forming), EC 4.99.1.1
   Heme + 2 H+ -> Protoporphyrin + Fe2+  (cytosol)

5. Protoporphyrinogen-IX:oxygen oxidoreductase, EC 1.3.3.4
   6 H2O + 2 Protoporphyrin -> 3 O2 + 2 ProtoporphyrinogenIX  (cytosol)

6. Coproporphyrinogen:oxygen oxidoreductase(decarboxylating), EC 1.3.3.3
   2 H2O + 2 CO2 + ProtoporphyrinogenIX -> O2 + 2 H+ + CoproporphyrinogenIII  (cytosol)

7. Uroporphyrinogen-III carboxy-lyase, EC 4.1.1.37
   4 CO2 + CoproporphyrinogenIII -> 4 H+ + UroporphyrinogenIII  (cytosol)

8. S-Adenosyl-L-methionine:uroporphyrin-III C-methyltransferase, EC 2.1.1.107
   2 S-Adenosyl-L-methionine + UroporphyrinogenIII -> 2 S-Adenosyl-homocysteine + H+ + Precorrin 2  (cytosol)

9. precorrin-3B C17-methyltransferase, EC 2.1.1.131
   S-Adenosyl-homocysteine + Cobalt-precorrin 4 -> S-Adenosyl-L-methionine + Cobalt-precorrin 3  (cytosol)

10. cobalt-precorrin-4 methyltransferase, EC 2.1.1.133
   S-Adenosyl-homocysteine + H+ + Cobalt-precorrin 5 -> S-Adenosyl-L-methionine + Cobalt-precorrin 4  (cytosol)

11. S-Adenosyl-L-methionine:uroporphyrin-III C-methyltransferase, EC 1.3.1.76
   NAD + Precorrin 2 -> NADH + 2 H+ + Sirohydrochlorin  (cytosol)

12. precorrin-6A reductase, EC 1.3.1.54
   NADP + Cobalt-precorrin 6B -> NADPH + H+ + Cobalt-precorrin 6  (cytosol)

13. ATP:cobinamide Cobeta-adenosyltransferase, EC 2.5.1.17
   ATP + H+ + Cobinamide -> Triphosphate + Adenosyl cobinamide  (cytosol)

14. ATP:cob(I)yrinic acid-a,c-diamide Cobeta-adenosyltransferase, EC 2.5.1.17
   Triphosphate + Adenosyl cobyrinate diamide -> ATP + H+ + Cob(I)yrinate diamide  (cytosol)

15. rxn04413, EC 2.7.1.156
   GTP + Adenosyl cobinamide -> GDP + H+ + Adenosyl cobinamide phosphate  (cytosol)

16. Adenosyl cobinamide phosphate guanyltransferase, EC 2.7.7.62
   GTP + Adenosyl cobinamide phosphate -> PPi + H+ + Adenosylcobinamide-GDP  (cytosol)

17. Adenosylcobalamin 5'-phosphate synthase, EC 2.7.8.26
   alpha-Ribazole + Adenosylcobinamide-GDP -> H+ + GMP + Calomide  (cytosol)

18. adenosylcobyric acid:(R)-1-aminopropan-2-yl phosphate ligase, EC 6.3.1.10
   ADP + Phosphate + H+ + Adenosyl cobinamide phosphate -> ATP + (R)-1-Aminopropan-2-yl phosphate + Adenosylcobyric acid  (cytosol)

19. L-threonine-O-3-phosphate carboxy-lyase, EC 4.1.1.81
   CO2 + (R)-1-Aminopropan-2-yl phosphate -> H+ + L-Threonine phosphate  (cytosol)

20. adenosylcobyric acid synthase (glutamine-hydrolysing), EC 6.3.5.10
   4 ADP + 4 Phosphate + 4 L-Glutamate + 4 H+ + Adenosylcobyric acid -> 4 H2O + 4 ATP + 4 L-Glutamine + Adenosyl cobyrinate diamide  (cytosol)

21. cobyrinate:L-glutamine amido-ligase (ADP-forming), EC 6.3.5.11
   2 H2O + 2 ATP + 2 L-Glutamine + Cobyrinate <-> 2 ADP + 2 Phosphate + 2 L-Glutamate + 2 H+ + Cob(II)yrinate diamide  (cytosol)
   Genes: 1606__SBML_DOT2SBML_DOT__peg_._1311

22. L-Glutamate:tRNA(Glu) ligase (AMP-forming), EC 6.1.1.17, 6.1.1.24
   ATP + L-Glutamate + tRNA-Glu -> PPi + AMP + H+ + L-Glutamyl-tRNA-Glu  (cytosol)
   Genes: 1606__SBML_DOT2SBML_DOT__peg_._1045

23. Nicotinate-nucleotide:dimethylbenzimidazole phospho-D-ribosyltransferase, EC 2.4.2.21
   Nicotinate ribonucleotide + Dimethylbenzimidazole -> H+ + Niacin + alpha-Ribazole 5'-phosphate  (cytosol)

24. alpha-ribazole 5-phosphate phosphatase, EC 3.1.3.73
   H2O + alpha-Ribazole 5'-phosphate -> Phosphate + alpha-Ribazole  (cytosol)

25. Fe(II):oxygen oxidoreductase, EC 1.16.3.1
   2 H2O + 4 fe3 -> O2 + 4 H+ + 4 Fe2+  (cytosol)